Theobroma_cacao_SEED_model (dengxiao01/model_contorl): Riboflavin metabolism
Organism: Theobroma cacao
15 reactions and 8 genes.
The model file names no subsystems; reactions are grouped by the subsystem or pathway that their identifiers have in BiGG, VMH, KEGG or MetaCyc, so a group may be only a fragment of its pathway.

reaction | equation | compartment | EC | gene rule | PMID
rxn00121_c0: FAD nucleotidohydrolase | H2O + FAD => AMP + FMN + 2 H+ | cytosol_0 | 3.6.1.18, 3.6.1.9 | Thecc1EG024914t1 | -
rxn00122_c0: ATP:FMN adenylyltransferase | ATP + FMN <=> PPi + FAD | cytosol_0 | 2.7.7.2 | Thecc1EG022270t2 | -
rxn00391_c0: Riboflavin-5-phosphate phosphohydrolase (acid optimum) | H2O + FMN <=> Phosphate + Riboflavin | cytosol_0 | 3.1.3.-, 3.1.3.102, 3.1.3.2 | unknown gene | -
rxn00392_c0: ATP:riboflavin 5'-phosphotransferase | ATP + Riboflavin => ADP + FMN + H+ | cytosol_0 | 2.7.1.26 | Thecc1EG029985t1 | -
rxn00121_d0: FAD nucleotidohydrolase | H2O + FAD => AMP + FMN + 2 H+ | stroma_0 | 3.6.1.18, 3.6.1.9 | Thecc1EG024914t1 | -
rxn00122_d0: ATP:FMN adenylyltransferase | ATP + FMN <=> PPi + FAD | stroma_0 | 2.7.7.2 | unknown gene | -
rxn00391_d0: Riboflavin-5-phosphate phosphohydrolase (acid optimum) | H2O + FMN <=> Phosphate + Riboflavin | stroma_0 | 3.1.3.-, 3.1.3.102, 3.1.3.2 | unknown gene | -
rxn00392_d0: ATP:riboflavin 5'-phosphotransferase | ATP + Riboflavin => ADP + FMN + H+ | stroma_0 | 2.7.1.26 | Thecc1EG029985t1 | -
rxn00300_d0: GTP 7 8 8 9 dihydrolase diphosphate forming d0 | 3 H2O + GTP => PPi + Formate + 3 H+ + 2,5-Diamino-6-(5'-phosphoribosylamino)-4-pyrimidineone | stroma_0 | 3.5.4.25 | Thecc1EG041913t1 or Thecc1EG007420t1 or Thecc1EG001036t3 | -
rxn02475_d0: 2 5 Diamino 6 hydroxy 4 5 phosphoribosylamino pyrimidine 2 aminohydrolase d0 | H2O + H+ + 2,5-Diamino-6-(5'-phosphoribosylamino)-4-pyrimidineone => NH3 + 5-Amino-6--5-phosphoribosylaminouracil | stroma_0 | 3.5.4.26 | Thecc1EG025184t1 | -
rxn02474_d0: 5-amino-6-(5-phosphoribitylamino)uracil:NADP+ 1'-oxidoreductase | NADP + 5-Amino-6--5-phosphoribitylaminouracil <=> NADPH + H+ + 5-Amino-6--5-phosphoribosylaminouracil | stroma_0 | 1.1.1.193 | Thecc1EG025184t1 | -
rxn05039_d0: pyrimidine phosphatase | H2O + 5-Amino-6--5-phosphoribitylaminouracil <=> Phosphate + 4--1-D-Ribitylamino-5-aminouracil | stroma_0 | 3.1.3.-, 3.1.3.104 | unknown gene | -
rxn03080_d0: 5 amino 6 D ribitylaminouracil butanedionetransferase d0 | 4--1-D-Ribitylamino-5-aminouracil + 3-4-dihydroxy-2-butanone4-phosphate <=> 2 H2O + Phosphate + H+ + 6-7-Dimethyl-8--1-D-ribityllumazine | stroma_0 | 2.5.1.78 | Thecc1EG021531t1 | -
rxn00048_d0: 6 7 Dimethyl 8 1 D ribityllumazine 6 7 dimethyl 8 1 D ribityllumazine 2 3 butanediyltransferase d0 | H+ + 2 6-7-Dimethyl-8--1-D-ribityllumazine => Riboflavin + 4--1-D-Ribitylamino-5-aminouracil | stroma_0 | 2.5.1.9 | unknown gene | -
rxn05040_d0: D ribulose 5 phosphate formate lyase L 3 4 dihydroxybutan 2 one 4 phosphate forming d0 | D-Ribulose5-phosphate => Formate + H+ + 3-4-dihydroxy-2-butanone4-phosphate | stroma_0 | 4.1.99.12 | Thecc1EG041913t1 or Thecc1EG007420t1 or Thecc1EG001036t3 | -